Aminosugar metabolism in Streptococcus sanguinis SK160
Subsystem of AGORA2 Streptococcus sanguinis SK160, a genome-scale metabolic model of Streptococcus sanguinis SK160, version 2.01. It holds 21 reactions and 31 genes.

- N,N-diacetylchitobiose + H2O <=> 2 N-acetyl-D-glucosamine in the cytosol. Hexosaminidase (EC 3.2.1.52), encoded by HMPREF9384_RS03215 or WP_002912341.1 or HMPREF9384_RS03575.
- N-acetyl-D-glucosamine + ATP => N-acetyl-D-glucosamine 6-phosphate(2-) + ADP + H+ in the cytosol. N-Acetylglucosamine Kinase (EC 2.7.1.59), no gene assigned.
- N-acetyl-D-glucosamine 6-phosphate(2-) <=> N-Acetyl-D-glucosamine 1-phosphate in the cytosol. Phosphoacetylglucosamine Mutase (EC 5.4.2.3), encoded by WP_002912575.1 or HMPREF9384_RS02680.
- N-Acetyl-D-glucosamine 1-phosphate + H+ + UTP => Diphosphate + UDP-N-acetyl-alpha-D-glucosamine(2-) in the cytosol. UDP-N-Acetylglucosamine Diphosphorylase (EC 2.7.7.23), encoded by 888812.3.2065_5_4.peg.
- UDP-N-acetyl-alpha-D-glucosamine(2-) <=> UDP-N-acetyl-D-mannosamine in the cytosol. UDP-N-acetylglucosamine 2-epimerase (EC 5.1.3.14), encoded by WP_002911057.1 or HMPREF9384_RS10050.
- UDP-N-acetyl-D-mannosamine + Undecaprenyl diphospho N-acetyl-glucosamine <=> N-Acetyl-beta-D-mannosaminyl-1,4-N-acetyl-D- glucosaminyldiphosphoundecaprenol + H+ + UDP in the cytosol. beta-1,4-N-acetylmannosaminyltransferase (EC 2.4.1.187), no gene assigned.
- H2O + UDP-N-acetyl-alpha-D-glucosamine(2-) <=> N-acetyl-D-mannosamine + H+ + UDP in the cytosol. UDP-N-acetyl-D-glucosamine 2-epimerase (Hydrolysis) (EC 3.2.1.183, 5.1.3.14, 5.1.3.7), encoded by WP_002911057.1 or HMPREF9384_RS10050.
- N-acetyl-D-mannosamine + H2O + Phosphoenolpyruvate => N-acetylneuraminate + phosphate in the cytosol. N-acetylneuraminate synthase (EC 2.5.1.56, 4.1.3.19), encoded by WP_002900012.1.
- N-acetylneuraminate => N-acetyl-D-mannosamine + Pyruvate in the cytosol. N-Acetylneuraminate lyase (EC 4.1.3.3), encoded by (HMPREF9384_RS08040 or WP_002911380.1) or (HMPREF9384_RS08040 or WP_002911380.1).
- N-acetyl-D-mannosamine + ATP => N-acetyl-D-mannosamine 6-phosphate(2-) + ADP + H+ in the cytosol. N-Acetyl-D-Mannosamine Kinase (EC 2.7.1.60), encoded by HMPREF9384_RS08020.
- N-acetyl-D-mannosamine 6-phosphate(2-) + H2O + Phosphoenolpyruvate => N-Acetylneuraminate 9-phosphate + phosphate in the cytosol. N-Acetylneuraminate 9-Phosphate Pyruvate-Lyase (Pyruvate-Phosphorylating) (EC 2.5.1.57), encoded by WP_002900012.1.
- N-acetyl-D-mannosamine 6-phosphate(2-) <=> N-acetyl-D-glucosamine 6-phosphate(2-) in the cytosol. N-acetylmannosamine 6-phosphate epimerase (EC 5.1.3.9), encoded by WP_002911373.1 or HMPREF9384_RS08045.
- N-acetyl-D-glucosamine 6-phosphate(2-) + H2O => Acetate + D-Glucosamine 6-phosphate in the cytosol. N-Acetylglucosamine-6-Phosphate Deacetylase (EC 3.5.1.25), encoded by HMPREF9384_RS08620 or WP_032913437.1.
- D-Glucosamine 6-phosphate + H2O => D-Fructose 6-phosphate + Ammonium in the cytosol. Glucosamine-6-Phosphate Deaminase (EC 3.5.99.6), encoded by HMPREF9384_RS05135 or WP_002912031.1.
- D-Fructose 6-phosphate + L-glutamine => D-Glucosamine 6-phosphate + L-glutamate in the cytosol. Glutamine-Fructose-6-Phosphate Transaminase (EC 2.6.1.16), encoded by 888812.3.766.peg.
- N-acetylneuraminate + CTP => CMP-N-acetyl-beta-neuraminate(2-) + Diphosphate in the cytosol. CMP Sialic Acid Synthase (EC 2.7.7.43), encoded by HMPREF9384_RS09085.
- Acetyl-CoA + N-acetylneuraminate <=> N-Acetyl-4-O-acetylneuraminate + CoA in the cytosol. Acetyl-CoA:N-acetylneuraminate 4-O-acetyltransferase, encoded by WP_002912713.1.
- UDP-N-acetyl-alpha-D-glucosamine(2-) <=> UDP-N-acetyl-D-galactosamine(2-) in the cytosol. UDP-N-Acetylglucosamine 4-Epimerase (EC 5.1.3.7), encoded by HMPREF9384_RS07715 or HMPREF9384_RS07755 or HMPREF9384_RS03830 or WP_032913343.1.
- Phosphoenolpyruvate + UDP-N-acetyl-alpha-D-glucosamine(2-) <=> phosphate + UDP-N-acetyl-3-O-(1-carboxyvinyl)-D-glucosamine in the cytosol. UDP-N-acetylglucosamine 1-carboxyvinyltransferase (EC 2.5.1.7), encoded by DQM63_RS07245 [WP_002900014.1] or HMPREF9384_RS04880 or WP_002912081.1 or HMPREF9384_RS01680.
- CDPglucose => CDP-4-dehydro-6-deoxy-D-glucose + H2O in the cytosol. CDPglucose 4,6-hydro-lyase (EC 4.2.1.45), encoded by WP_002903833.1 or HMPREF9384_RS08825.
- UDP-glucosamine <=> UDP-galactosamine in the cytosol. UDPglucosamine 4-epimerase, encoded by HMPREF9384_RS03830 or WP_032913343.1 or HMPREF9384_RS07715 or HMPREF9384_RS07755.

Genes: WP_002912575.1, HMPREF9384_RS02680, WP_002900012.1, HMPREF9384_RS08040, WP_002911380.1, HMPREF9384_RS08620, WP_032913437.1, HMPREF9384_RS03215, WP_002912341.1, HMPREF9384_RS03575, WP_002911373.1, HMPREF9384_RS08045, HMPREF9384_RS08020, WP_002903833.1, HMPREF9384_RS08825, HMPREF9384_RS09085, HMPREF9384_RS03830, WP_032913343.1, HMPREF9384_RS07715, HMPREF9384_RS07755, HMPREF9384_RS05135, WP_002912031.1, 888812.3.766.peg, WP_002912713.1, WP_002911057.1, HMPREF9384_RS10050, DQM63_RS07245, HMPREF9384_RS04880, WP_002912081.1, HMPREF9384_RS01680, 888812.3.2065_5_4.peg